One subsystem of Path2Models BMID000000141903, a genome-scale metabolic model of Caldicellulosiruptor lactoaceticus 6A: 8 reactions and 16 genes.
The model assigns no subsystems; reactions are grouped by the KEGG pathway of their KEGG reaction, so a group may be only a fragment of its pathway. Arrows are two-way because the pipeline did not curate directions.

- H2O + L-isoleucine zwitterion + dioxygen <=> NH4(+) + hydrogen peroxide + (S)-3-methyl-2-oxovalerate in the intracellular. L-Isoleucine:oxygen oxidoreductase (deaminating) (EC 1.4.3.2), encoded by Calla_0904.
- 2-oxoglutarate + L-isoleucine zwitterion <=> (S)-3-methyl-2-oxovalerate + L-glutamate in the intracellular. L-Isoleucine:2-oxoglutarate aminotransferase (EC 2.6.1.42, 2.6.1.67), encoded by Calla_0904 or MetaCyc_GHP3_918_MONOMER.
- 3-methyl-2-oxobutanoate + L-glutamate <=> L-valine zwitterion + 2-oxoglutarate in the intracellular. L-Valine:2-oxoglutarate aminotransferase (EC 2.6.1.42, 2.6.1.6), encoded by Calla_0904 or MetaCyc_GHP3_918_MONOMER.
- 4-methyl-2-oxopentanoate + L-glutamate <=> L-leucine zwitterion + 2-oxoglutarate in the intracellular. L-Leucine:2-oxoglutarate aminotransferase (EC 2.6.1.42, 2.6.1.6, 2.6.1.67), encoded by Calla_0904 or MetaCyc_GHP3_918_MONOMER.
- H(+) + NADH(2-) + NH4(+) + 4-methyl-2-oxopentanoate <=> L-leucine zwitterion + H2O + NAD(+) in the intracellular. L-leucine:NAD+ oxidoreductase (deaminating) (EC 1.4.1.9), encoded by Calla_0904.
- H(+) + NADH(2-) + NH4(+) + 3-methyl-2-oxobutanoate <=> L-valine zwitterion + H2O + NAD(+) in the intracellular. L-Valine:NAD+ oxidoreductase(deaminating) (EC 1.4.1.23, 1.4.1.9), encoded by Calla_0904.
- H(+) + NADH(2-) + Enzyme N6-(lipoyl)lysine <=> dihydrolipoylprotein + NAD(+) in the intracellular. enzyme N6-(dihydrolipoyl)lysine:NAD+ oxidoreductase (EC 1.8.1.4), encoded by Calla_0513 or Calla_0514 or Calla_0515 or Calla_0516 or Calla_1121 or Calla_1122 or Calla_1719 or Calla_1720 or Calla_1721 or Calla_1722.
- H(+) + CO(2) + reduced ferredoxin + isobutyryl-CoA <=> CoA + oxidized ferredoxin + 3-methyl-2-oxobutanoate in the intracellular. 3-methyl-2-oxobutanoate:ferredoxin oxidoreductase (decarboxylating;CoA-2-methylpropanoylating) (EC 1.2.7.7), encoded by MetaCyc_GHP3_436_MONOMER or MetaCyc_GHP3_528_MONOMER or MetaCyc_GHP3_1152_MONOMER or MetaCyc_GHP3_1759_MONOMER.

Subsystem: Valine, leucine and isoleucine degradation